Tryptophan metabolism in Acinetobacter baumannii AB 2008 15 45
Subsystem of AGORA2 Acinetobacter baumannii AB 2008 15 45, a genome-scale metabolic model of Acinetobacter baumannii AB 2008 15 45, version 2.01. It holds 11 reactions and 21 genes.

- 2 Acetyl-CoA ⇌ Acetoacetyl-CoA + CoA in the cytosol. Acetyl Coenzyme A C-Acetyltransferase (EC 2.3.1.9), encoded by (B752_RS0115725 or B752_RS0115770 or B752_RS0109985 or B752_RS0109190 or B752_RS0106990) or (B752_RS0115725 or B752_RS0109985 or B752_RS0109190 or B752_RS0115770 or B752_RS0117945 or B752_RS0102795 or B752_RS0106990 or B752_RS0102595).
- chorismate + L-glutamine → anthranilate + L-glutamate + H+ + Pyruvate in the cytosol. anthranilate synthase (EC 4.1.3.27), encoded by 1221256.3.1108_1.peg or 1221256.3.3634_2.peg.
- anthranilate + 5-Phospho-alpha-D-ribose 1-diphosphate → Diphosphate + N-(5-Phospho-D-ribosyl)anthranilate in the cytosol. anthranilate phosphoribosyltransferase (EC 2.4.2.18), encoded by 1221256.3.3637_5.peg.
- N-(5-Phospho-D-ribosyl)anthranilate ⇌ 1-(2-Carboxyphenylamino)-1-deoxy-D-ribulose 5-phosphate in the cytosol. phosphoribosylanthranilate isomerase (EC 5.3.1.24), encoded by 1221256.3.3135_6.peg.
- 1-(2-Carboxyphenylamino)-1-deoxy-D-ribulose 5-phosphate + H+ → C-(3-Indolyl)-glycerol 3-phosphate + CO2 + H2O in the cytosol. indole-3-glycerol-phosphate synthase (EC 4.1.1.48), encoded by 1221256.3.3638_9.peg.
- C-(3-Indolyl)-glycerol 3-phosphate + L-serine → Glyceraldehyde 3-phosphate + H2O + L-tryptophan in the cytosol. tryptophan synthase (indoleglycerol phosphate) (EC 4.2.1.20), encoded by 1221256.3.3136_11.peg or 1221256.3.3142_10.peg.
- C-(3-Indolyl)-glycerol 3-phosphate ⇌ Glyceraldehyde 3-phosphate + Indole in the cytosol. (1S,2R)-1-C-(indol-3-yl)glycerol 3-phosphate (EC 4.2.1.20), encoded by B752_RS0116295 and B752_RS0116270.
- Indole + L-serine → H2O + L-tryptophan in the cytosol. tryptophan synthase (indole) (EC 4.2.1.122, 4.2.1.20), encoded by B752_RS0116270 and B752_RS0116295.
- chorismate + Ammonium → anthranilate + H2O + H+ + Pyruvate in the cytosol. anthranilate synthase 2 (EC 4.1.3.27), encoded by B752_RS0118840 and B752_RS0105890.
- N-formyl-L-kynurenine + H2O → L-kynurenine + Formate + H+ in the cytosol. N-Formyl-L-Kynurenine Amidohydrolase (EC 3.5.1.9), encoded by B752_RS0113095.
- H2O + 3-hydroxy-L-kynurenine → 3-hydroxyanthranilate + L-alanine in the cytosol. 3-Hydroxy-L-Kynurenine Hydrolase (EC 3.7.1.3), encoded by B752_RS0113105.

Genes: B752_RS0115725, B752_RS0115770, B752_RS0109985, B752_RS0109190, B752_RS0106990, B752_RS0117945, B752_RS0102795, B752_RS0102595, 1221256.3.3637_5.peg, 1221256.3.1108_1.peg, 1221256.3.3634_2.peg, B752_RS0118840, B752_RS0105890, B752_RS0113095, B752_RS0113105, 1221256.3.3638_9.peg, 1221256.3.3135_6.peg, 1221256.3.3136_11.peg, 1221256.3.3142_10.peg, B752_RS0116270, B752_RS0116295